Pathway: Toluene degradation - Acinetobacter sp. NCu2D-2
KEGG pathway aciu00623
Organism: Acinetobacter sp. NCu2D-2 (Prokaryotes > Bacteria > other Gammaproteobacteria > Acinetobacter)
The steps and any description are KEGG's general ones. This genome's genes are matched to them by orthology.
Class: Metabolism > Xenobiotics biodegradation and metabolism

## Reactions
* Toluene => o-Cresol. Toluene + Oxygen + NADH + H+ <=> o-Cresol + NAD+ + H2O (R03560, EC 1.14.13.243). Catalysed by phenol/toluene 2-monooxygenase (NADH) P4/A4: A3K93_13810.
* o-Cresol => 2,3-Dihydroxytoluene. o-Cresol + Oxygen + NADH + H+ <=> 2,3-Dihydroxytoluene + NAD+ + H2O (R03608, EC 1.14.13.243). Catalysed by phenol/toluene 2-monooxygenase (NADH) P4/A4: A3K93_13810.
* 4-Hydroxybenzaldehyde => 4-Hydroxybenzoate. 4-Hydroxybenzaldehyde + NADP+ + H2O <=> 4-Hydroxybenzoate + NADPH + H+ (R01294, EC 1.2.1.96). Catalysed by 4-hydroxybenzaldehyde dehydrogenase (NADP+): A3K93_06980.
* 4-Methylcatechol => 3-Methyl-cis,cis-hexadienedioate. 4-Methylcatechol + Oxygen <=> 3-Methyl-cis,cis-hexadienedioate (R05299, EC 1.13.11.1). Catalysed by catechol 1,2-dioxygenase: A3K93_14170.
* 3-Methyl-cis,cis-hexadienedioate => 4-Methylmuconolactone. 4-Methylmuconolactone <=> 3-Methyl-cis,cis-hexadienedioate (R05300, EC 5.5.1.1). Catalysed by muconate cycloisomerase: A3K93_14180.
* 3-Methyl-cis,cis-hexadienedioate <=> 3-Methylmuconolactone (R09229, EC 5.5.1.1). Catalysed by muconate cycloisomerase: A3K93_14180.
* 4-Hydroxy-3-methylbenzaldehyde => 4-Hydroxy-3-methylbenzoate. 4-Hydroxy-3-methylbenzaldehyde + NADP+ + H2O <=> 4-Hydroxy-3-methylbenzoate + NADPH + H+ (R11195, EC 1.2.1.96). Catalysed by 4-hydroxybenzaldehyde dehydrogenase (NADP+): A3K93_06980.
